heme b biosynthesis V (aerobic) in an organism or community that the file does not name
Subsystem of GCA_000828055.2 (dienerlab/2026_strain_course), a genome-scale metabolic model of an organism or community that the file does not name. It holds 5 reactions and 5 genes.

- Fe2+ + Protoporphyrin ⇌ 2 H+ + Heme in the cytosol. protoheme ferro-lyase (protoporphyrin-forming) (EC 4.98.1.1), encoded by CP010523_2_1338 or CP010523_2_3328 or CP010523_2_3925.
- 4 H+ + UroporphyrinogenIII → 4 CO2 + CoproporphyrinogenIII in the cytosol. Uroporphyrinogen-III carboxy-lyase (EC 4.1.1.37), encoded by CP010523_2_4855.
- 2 H+ + O2 + CoproporphyrinogenIII → 2 H2O + 2 CO2 + ProtoporphyrinogenIX in the cytosol. Coproporphyrinogen:oxygen oxidoreductase(decarboxylating) (EC 1.3.3.3), encoded by CP010523_2_1333.
- 2 H+ + 2 O2 + CoproporphyrinogenIII → 2 CO2 + 2 H2O2 + ProtoporphyrinogenIX in the cytosol. coproporphyrinogen oxidase (EC 1.3.3.3), encoded by CP010523_2_1333.
- 4 H+ + UroporphyrinogenI → 4 CO2 + CoproporphyrinogenI in the cytosol. Uroporphyrinogen I carboxy-lyase (EC 4.1.1.37), encoded by CP010523_2_4855.

Genes: CP010523_2_1338, CP010523_2_3328, CP010523_2_3925, CP010523_2_4855, CP010523_2_1333